Glycerophospholipid metabolism in Lachnoclostridium nov ERR2230092 (part 2 of 2)
Subsystem of AGORA2 Lachnoclostridium nov ERR2230092, a genome-scale metabolic model of Lachnoclostridium nov ERR2230092, version 2.01. It holds 165 reactions and 23 genes.
Reactions are grouped by the subsystem they have in other AGORA2 strains.

reaction | equation | compartment | EC | gene rule | PMID
PGPPAI15: anteisopentadecanoyl-Phosphatidylglycerophosphate phosphohydrolase | H2O + Phosphatidylglycerophosphate (12-methyl-tetradecanoyl, anteiso-C15) → Phosphatidylglycerol (12-methyl-tetradecanoyl, anteiso-C15) + phosphate | cytoplasm | 3.1.3.27 | ERR2230092.contigs.RAST.CDS.1760 | -
PSSAAI15: anteisopentadecanoyl-CDPdiacylglycerol-serine O-phosphatidyltransferase | CDP-1,2-dianteisopentadecanoylglycerol (12-methyl-tetradecanoyl, anteiso-C15) + L-serine → CMP + H+ + Phosphatidylserine (12-methyl-tetradecanoyl, anteiso-C15) | cytoplasm | 2.7.8.8 | ERR2230092.contigs.RAST.CDS.3743 | -
PSDAI15: anteisopentadecanoyl-phosphatidylserine decarboxylase | H+ + Phosphatidylserine (12-methyl-tetradecanoyl, anteiso-C15) → CO2 + Phosphatidylethanolamine (12-methyl-tetradecanoyl, anteiso-C15) | cytoplasm | 4.1.1.65 | ERR2230092.contigs.RAST.CDS.3744 | -
G3PATAI17: anteisoheptadecanoyl-glycerol-3-phosphate O-acyltransferase | fa12coa,Anteiso-C17:0 CoA Anteisoheptadecanoyl-CoA + Glycerol 3-phosphate → 1-anteisoheptadecanoyl-sn-glycerol 3-phosphate (14-methyl-hexadecanoyl, anteiso-C17) + CoA | cytoplasm | 2.3.1.15 | ERR2230092.contigs.RAST.CDS.3780 and ERR2230092.contigs.RAST.CDS.3812 | -
ACOAAGPATAI17: anteisoheptadecanoyl-1-acylglycerol-3-phosphate O-acyltransferase | 1-anteisoheptadecanoyl-sn-glycerol 3-phosphate (14-methyl-hexadecanoyl, anteiso-C17) + fa12coa,Anteiso-C17:0 CoA Anteisoheptadecanoyl-CoA → CoA + 1,2-dianteisoheptadecanoyl-sn-glycerol 3-phosphate (14-methyl-hexadecanoyl, anteiso-C17) | cytoplasm | 2.3.1.51 | ERR2230092.contigs.RAST.CDS.1082 or ERR2230092.contigs.RAST.CDS.763 | -
DASYNAI17: anteisoheptadecanoyl-phosphatidate cytidylyltransferase | CTP + H+ + 1,2-dianteisoheptadecanoyl-sn-glycerol 3-phosphate (14-methyl-hexadecanoyl, anteiso-C17) → CDP-1,2-dianteisoheptadecanoylglycerol (14-methyl-hexadecanoyl, anteiso-C17) + Diphosphate | cytoplasm | 2.7.7.41 | ERR2230092.contigs.RAST.CDS.1747 | -
PGSAAI17: anteisoheptadecanoyl-CDPdiacylglycerolsn-glycerol-3-phosphate 3-phosphatidyltransferase | CDP-1,2-dianteisoheptadecanoylglycerol (14-methyl-hexadecanoyl, anteiso-C17) + Glycerol 3-phosphate → CMP + H+ + Phosphatidylglycerophosphate (14-methyl-hexadecanoyl, anteiso-C17) | cytoplasm | 2.7.8.5 | ERR2230092.contigs.RAST.CDS.3130 or ERR2230092.contigs.RAST.CDS.3129 or ERR2230092.contigs.RAST.CDS.817 | -
PGPPAI17: anteisoheptadecanoyl-Phosphatidylglycerophosphate phosphohydrolase | H2O + Phosphatidylglycerophosphate (14-methyl-hexadecanoyl, anteiso-C17) → Phosphatidylglycerol (14-methyl-hexadecanoyl, anteiso-C17) + phosphate | cytoplasm | 3.1.3.27 | ERR2230092.contigs.RAST.CDS.1760 | -
PSSAAI17: anteisoheptadecanoyl-CDPdiacylglycerol-serine O-phosphatidyltransferase | CDP-1,2-dianteisoheptadecanoylglycerol (14-methyl-hexadecanoyl, anteiso-C17) + L-serine → CMP + H+ + Phosphatidylserine (14-methyl-hexadecanoyl, anteiso-C17) | cytoplasm | 2.7.8.8 | ERR2230092.contigs.RAST.CDS.3743 | -
PSDAI17: anteisoheptadecanoyl-phosphatidylserine decarboxylase | H+ + Phosphatidylserine (14-methyl-hexadecanoyl, anteiso-C17) → CO2 + Phosphatidylethanolamine (14-methyl-hexadecanoyl, anteiso-C17) | cytoplasm | 4.1.1.65 | ERR2230092.contigs.RAST.CDS.3744 | -
G3PATI14: isotetradecanoyl-glycerol-3-phosphate O-acyltransferase | Glycerol 3-phosphate + H+ + fa1coa,Iso-C14:0 CoA Isotetradecanoyl-CoA → 1-isotetradecanoyl-sn-glycerol 3-phosphate (12-methyl-tridecanoyl, iso-C14) + CoA | cytoplasm | 2.3.1.15 | ERR2230092.contigs.RAST.CDS.3780 and ERR2230092.contigs.RAST.CDS.3812 | -
ACOAAGPATI14: isotetradecanoyl-1-acylglycerol-3-phosphate O-acyltransferase | 1-isotetradecanoyl-sn-glycerol 3-phosphate (12-methyl-tridecanoyl, iso-C14) + fa1coa,Iso-C14:0 CoA Isotetradecanoyl-CoA → CoA + H+ + 1,2-diisotetradecanoyl-sn-glycerol 3-phosphate (12-methyl-tridecanoyl, iso-C14) | cytoplasm | 2.3.1.51 | ERR2230092.contigs.RAST.CDS.763 or ERR2230092.contigs.RAST.CDS.1082 | -
DASYNI14: isotetradecanoyl-phosphatidate cytidylyltransferase | CTP + H+ + 1,2-diisotetradecanoyl-sn-glycerol 3-phosphate (12-methyl-tridecanoyl, iso-C14) → CDP-1,2-diisotetradecanoylglycerol (12-methyl-tridecanoyl, iso-C14) + Diphosphate | cytoplasm | 2.7.7.41 | ERR2230092.contigs.RAST.CDS.1747 | -
PGSAI14: isotetradecanoyl-CDPdiacylglycerolsn-glycerol-3-phosphate 3-phosphatidyltransferase | CDP-1,2-diisotetradecanoylglycerol (12-methyl-tridecanoyl, iso-C14) + Glycerol 3-phosphate → CMP + H+ + Phosphatidylglycerophosphate (12-methyltridecanoyl, iso-C14) | cytoplasm | 2.7.8.5 | ERR2230092.contigs.RAST.CDS.3130 or ERR2230092.contigs.RAST.CDS.3129 or ERR2230092.contigs.RAST.CDS.817 | -
PGPPI14: isotetradecanoyl-Phosphatidylglycerophosphate phosphohydrolase | H2O + Phosphatidylglycerophosphate (12-methyltridecanoyl, iso-C14) → Phosphatidylglycerol (12-methyltridecanoyl, iso-C14) + phosphate | cytoplasm | 3.1.3.27 | ERR2230092.contigs.RAST.CDS.1760 | -
PSSAI14: isotetradecanoyl-CDPdiacylglycerol-serine O-phosphatidyltransferase | CDP-1,2-diisotetradecanoylglycerol (12-methyl-tridecanoyl, iso-C14) + L-serine → CMP + H+ + Phosphatidylserine (12-methyl-tridecanoyl, iso-C14) | cytoplasm | 2.7.8.8 | ERR2230092.contigs.RAST.CDS.3743 | -
PSDI14: isotetradecanoyl-phosphatidylserine decarboxylase | H+ + Phosphatidylserine (12-methyl-tridecanoyl, iso-C14) → CO2 + Phosphatidylethanolamine (12-methyl-tridecanoyl, iso-C14) | cytoplasm | 4.1.1.65 | ERR2230092.contigs.RAST.CDS.3744 | -
G3PATI15: isopentadecanoyl-glycerol-3-phosphate O-acyltransferase | Glycerol 3-phosphate + H+ + fa3coa,Iso-C15:0 CoA Isopentadecanoyl-CoA → 1-isopentadecanoyl-sn-glycerol 3-phosphate (13-methyl-tetradecanoyl, iso-C15) + CoA | cytoplasm | 2.3.1.15 | ERR2230092.contigs.RAST.CDS.3780 and ERR2230092.contigs.RAST.CDS.3812 | -
ACOAAGPATI15: isopentadecanoyl-1-acylglycerol-3-phosphate O-acyltransferase | 1-isopentadecanoyl-sn-glycerol 3-phosphate (13-methyl-tetradecanoyl, iso-C15) + fa3coa,Iso-C15:0 CoA Isopentadecanoyl-CoA → CoA + H+ + 1,2-diisopentadecanoyl-sn-glycerol 3-phosphate (13-methyl-tetradecanoyl, iso-C15) | cytoplasm | 2.3.1.51 | ERR2230092.contigs.RAST.CDS.1082 or ERR2230092.contigs.RAST.CDS.763 | -
DASYNI15: isopentadecanoyl-phosphatidate cytidylyltransferase | CTP + H+ + 1,2-diisopentadecanoyl-sn-glycerol 3-phosphate (13-methyl-tetradecanoyl, iso-C15) → CDP-1,2-diisopentadecanoylglycerol (13-methyl-tetradecanoyl, iso-C15) + Diphosphate | cytoplasm | 2.7.7.41 | ERR2230092.contigs.RAST.CDS.1747 | -
PGSAI15: isopentadecanoyl-CDPdiacylglycerolsn-glycerol-3-phosphate 3-phosphatidyltransferase | CDP-1,2-diisopentadecanoylglycerol (13-methyl-tetradecanoyl, iso-C15) + Glycerol 3-phosphate → CMP + H+ + Phosphatidylglycerophosphate (13-methyltetradecanoyl, iso-C15) | cytoplasm | 2.7.8.5 | ERR2230092.contigs.RAST.CDS.817 or ERR2230092.contigs.RAST.CDS.3129 or ERR2230092.contigs.RAST.CDS.3130 | -
PGPPI15: isopentadecanoyl-Phosphatidylglycerophosphate phosphohydrolase | H2O + Phosphatidylglycerophosphate (13-methyltetradecanoyl, iso-C15) → Phosphatidylglycerol (13-methyltetradecanoyl, iso-C15) + phosphate | cytoplasm | 3.1.3.27 | ERR2230092.contigs.RAST.CDS.1760 | -
PSSAI15: isopentadecanoyl-CDPdiacylglycerol-serine O-phosphatidyltransferase | CDP-1,2-diisopentadecanoylglycerol (13-methyl-tetradecanoyl, iso-C15) + L-serine → CMP + H+ + Phosphatidylserine (13-methyl-tetradecanoyl, iso-C15) | cytoplasm | 2.7.8.8 | ERR2230092.contigs.RAST.CDS.3743 | -
PSDI15: isopentadecanoyl-phosphatidylserine decarboxylase | H+ + Phosphatidylserine (13-methyl-tetradecanoyl, iso-C15) → CO2 + Phosphatidylethanolamine (13-methyl-tetradecanoyl, iso-C15) | cytoplasm | 4.1.1.65 | ERR2230092.contigs.RAST.CDS.3744 | -
G3PATI16: isohexadecanoyl-glycerol-3-phosphate O-acyltransferase | Glycerol 3-phosphate + H+ + fa6coa,Iso-C16:0 CoA Isohexadecanoyl-CoA → 1-isohexadecanoyl-sn-glycerol 3-phosphate (14-methyl-pentadecanoyl, iso-C16) + CoA | cytoplasm | 2.3.1.15 | ERR2230092.contigs.RAST.CDS.3780 and ERR2230092.contigs.RAST.CDS.3812 | -
ACOAAGPATI16: isohexadecanoyl-1-acylglycerol-3-phosphate O-acyltransferase | 1-isohexadecanoyl-sn-glycerol 3-phosphate (14-methyl-pentadecanoyl, iso-C16) + fa6coa,Iso-C16:0 CoA Isohexadecanoyl-CoA → CoA + H+ + 1,2-diisohexadecanoyl-sn-glycerol 3-phosphate (14-methyl-pentadecanoyl, iso-C16) | cytoplasm | 2.3.1.51 | ERR2230092.contigs.RAST.CDS.1082 or ERR2230092.contigs.RAST.CDS.763 | -
DASYNI16: isohexadecanoyl-phosphatidate cytidylyltransferase | CTP + H+ + 1,2-diisohexadecanoyl-sn-glycerol 3-phosphate (14-methyl-pentadecanoyl, iso-C16) → CDP-1,2-diisohexadecanoylglycerol (14-methyl-pentadecanoyl, iso-C16) + Diphosphate | cytoplasm | 2.7.7.41 | ERR2230092.contigs.RAST.CDS.1747 | -
PGSAI16: isohexadecanoyl-CDPdiacylglycerolsn-glycerol-3-phosphate 3-phosphatidyltransferase | CDP-1,2-diisohexadecanoylglycerol (14-methyl-pentadecanoyl, iso-C16) + Glycerol 3-phosphate → CMP + H+ + Phosphatidylglycerophosphate (14-methylpentadecanoyl, iso-C16) | cytoplasm | 2.7.8.5 | ERR2230092.contigs.RAST.CDS.817 or ERR2230092.contigs.RAST.CDS.3129 or ERR2230092.contigs.RAST.CDS.3130 | -
PGPPI16: isohexadecanoyl-Phosphatidylglycerophosphate phosphohydrolase | H2O + Phosphatidylglycerophosphate (14-methylpentadecanoyl, iso-C16) → Phosphatidylglycerol (14-methylpentadecanoyl, iso-C16) + phosphate | cytoplasm | 3.1.3.27 | ERR2230092.contigs.RAST.CDS.1760 | -
PSSAI16: isohexadecanoyl-CDPdiacylglycerol-serine O-phosphatidyltransferase | CDP-1,2-diisohexadecanoylglycerol (14-methyl-pentadecanoyl, iso-C16) + L-serine → CMP + H+ + Phosphatidylserine (14-methyl-pentadecanoyl, iso-C16) | cytoplasm | 2.7.8.8 | ERR2230092.contigs.RAST.CDS.3743 | -
PSDI16: isohexadecanoyl-phosphatidylserine decarboxylase | H+ + Phosphatidylserine (14-methyl-pentadecanoyl, iso-C16) → CO2 + Phosphatidylethanolamine (14-methyl-pentadecanoyl, iso-C16) | cytoplasm | 4.1.1.65 | ERR2230092.contigs.RAST.CDS.3744 | -
G3PATI17: isoheptadecanoyl-glycerol-3-phosphate O-acyltransferase | Glycerol 3-phosphate + fa11coa, Iso-C17:0 CoA Isoheptadecanoyl-CoA → 1-isoheptadecanoyl-sn-glycerol 3-phosphate (15-methyl-hexadecanoyl, iso-C17) + CoA | cytoplasm | 2.3.1.15 | ERR2230092.contigs.RAST.CDS.3812 and ERR2230092.contigs.RAST.CDS.3780 | -
ACOAAGPATI17: isoheptadecanoyl-1-acylglycerol-3-phosphate O-acyltransferase | 1-isoheptadecanoyl-sn-glycerol 3-phosphate (15-methyl-hexadecanoyl, iso-C17) + fa11coa, Iso-C17:0 CoA Isoheptadecanoyl-CoA → CoA + 1,2-diisoheptadecanoyl-sn-glycerol 3-phosphate (15-methyl-hexadecanoyl, iso-C17) | cytoplasm | 2.3.1.51 | ERR2230092.contigs.RAST.CDS.1082 or ERR2230092.contigs.RAST.CDS.763 | -
DASYNI17: isoheptadecanoyl-phosphatidate cytidylyltransferase | CTP + H+ + 1,2-diisoheptadecanoyl-sn-glycerol 3-phosphate (15-methyl-hexadecanoyl, iso-C17) → CDP-1,2-diisoheptadecanoylglycerol (15-methyl-hexadecanoyl, iso-C17) + Diphosphate | cytoplasm | 2.7.7.41 | ERR2230092.contigs.RAST.CDS.1747 | -
PGSAI17: isoheptadecanoyl-CDPdiacylglycerolsn-glycerol-3-phosphate 3-phosphatidyltransferase | CDP-1,2-diisoheptadecanoylglycerol (15-methyl-hexadecanoyl, iso-C17) + Glycerol 3-phosphate → CMP + H+ + Phosphatidylglycerophosphate (15-methyl-hexadecanoyl, iso-C17) | cytoplasm | 2.7.8.5 | ERR2230092.contigs.RAST.CDS.3129 or ERR2230092.contigs.RAST.CDS.817 or ERR2230092.contigs.RAST.CDS.3130 | -
PGPPI17: isoheptadecanoyl-Phosphatidylglycerophosphate phosphohydrolase | H2O + Phosphatidylglycerophosphate (15-methyl-hexadecanoyl, iso-C17) → Phosphatidylglycerol (15-methyl-hexadecanoyl, iso-C17) + phosphate | cytoplasm | 3.1.3.27 | ERR2230092.contigs.RAST.CDS.1760 | -
PSSAI17: isoheptadecanoyl-CDPdiacylglycerol-serine O-phosphatidyltransferase | CDP-1,2-diisoheptadecanoylglycerol (15-methyl-hexadecanoyl, iso-C17) + L-serine → CMP + H+ + Phosphatidylserine (15-methyl-hexadecanoyl, iso-C17) | cytoplasm | 2.7.8.8 | ERR2230092.contigs.RAST.CDS.3743 | -
PSDI17: isoheptadecanoyl-phosphatidylserine decarboxylase | H+ + Phosphatidylserine (15-methyl-hexadecanoyl, iso-C17) → CO2 + Phosphatidylethanolamine (15-methyl-hexadecanoyl, iso-C17) | cytoplasm | 4.1.1.65 | ERR2230092.contigs.RAST.CDS.3744 | -
G3PCT: glycerol-3-phosphate cytidylyltransferase | CTP + Glycerol 3-phosphate + H+ → CDPglycerol + Diphosphate | cytoplasm | 2.7.7.39 | - | -
G3PD1: Glycerol-3-Phosphate Dehydrogenase (NAD) | Glycerol 3-phosphate + NAD+ ⇌ Dihydroxyacetone phosphate + H+ + NADH | cytoplasm | 1.1.1.94 | ERR2230092.contigs.RAST.CDS.3813 | -
G3PD2: glycerol-3-phosphate dehydrogenase (NADP) | Glycerol 3-phosphate + NADP+ → Dihydroxyacetone phosphate + H+ + NADPH | cytoplasm | 1.1.1.94 | ERR2230092.contigs.RAST.CDS.3813 | -
PSSA140: Phosphatidylserine syntase (n-C14:0) | CDP-1,2-ditetradecanoylglycerol + L-serine → CMP + H+ + phosphatidylserine (ditetradecanoyl, n-C14:0) | cytoplasm | 2.7.8.8 | ERR2230092.contigs.RAST.CDS.3743 | -
PSD140: Phosphatidylserine decarboxylase (n-C14:0) | H+ + phosphatidylserine (ditetradecanoyl, n-C14:0) → CO2 + phosphatidylethanolamine (ditetradecanoyl, n-C14:0) | cytoplasm | 4.1.1.65 | ERR2230092.contigs.RAST.CDS.3744 | -
GPDDA1: Glycerophosphodiester Phosphodiesterase (Glycerophosphocholine) | sn-Glycero-3-phosphocholine + H2O → Choline + Glycerol 3-phosphate + H+ | cytoplasm | 3.1.4.2, 3.1.4.46 | ERR2230092.contigs.RAST.CDS.142 or ERR2230092.contigs.RAST.CDS.2680 | -
LPLIPAL1E120: Lysophospholipase L1 (2-acylglycerophosphoethanolamine, n-C12:0) | 1-Acyl-sn-glycero-3-phosphoethanolamine (n-C12:0) + H2O → laurate + sn-Glycero-3-phosphoethanolamine + H+ | cytoplasm | 3.1.1.5 | ERR2230092.contigs.RAST.CDS.3862 | -
GPDDA2: Glycerophosphodiester phosphodiesterase (Glycerophosphoethanolamine) | sn-Glycero-3-phosphoethanolamine + H2O → Ethanolamine + Glycerol 3-phosphate + H+ | cytoplasm | 3.1.4.46 | ERR2230092.contigs.RAST.CDS.2680 or ERR2230092.contigs.RAST.CDS.142 | -
LPLIPAL1E140: Lysophospholipase L1 (2-acylglycerophosphoethanolamine, n-C14:0) | 1-Acyl-sn-glycero-3-phosphoethanolamine (n-C14:0) + H2O → sn-Glycero-3-phosphoethanolamine + H+ + tetradecanoate (n-C14:0) | cytoplasm | 3.1.1.5 | ERR2230092.contigs.RAST.CDS.3862 | -
LPLIPAL1E141: Lysophospholipase L1 (2-acylglycerophosphoethanolamine, n-C14:1) | 1-Acyl-sn-glycero-3-phosphoethanolamine (n-C14:1) + H2O → sn-Glycero-3-phosphoethanolamine + H+ + tetradecenoate (n-C14:1) | cytoplasm | 3.1.1.5 | ERR2230092.contigs.RAST.CDS.3862 | -
LPLIPAL1E160: Lysophospholipase L1 (2-acylglycerophosphoethanolamine, n-C16:0) | 1-Acyl-sn-glycero-3-phosphoethanolamine (n-C16:0) + H2O → sn-Glycero-3-phosphoethanolamine + H+ + Hexadecanoate (n-C16:0) | cytoplasm | 3.1.1.5 | ERR2230092.contigs.RAST.CDS.3862 | -
LPLIPAL1E161: Lysophospholipase L1 (2-acylglycerophosphoethanolamine, n-C16:1) | 1-Acyl-sn-glycero-3-phosphoethanolamine (n-C16:1) + H2O → sn-Glycero-3-phosphoethanolamine + H+ + Hexadecenoate (n-C16:1) | cytoplasm | 3.1.1.5 | ERR2230092.contigs.RAST.CDS.3862 | -
LPLIPAL1E180: Lysophospholipase L1 (2-acylglycerophosphoethanolamine, n-C18:0) | 1-Acyl-sn-glycero-3-phosphoethanolamine (n-C18:0) + H2O → sn-Glycero-3-phosphoethanolamine + H+ + octadecanoate (n-C18:0) | cytoplasm | 3.1.1.5 | ERR2230092.contigs.RAST.CDS.3862 | -
LPLIPAL1E181: Lysophospholipase L1 (2-acylglycerophosphoethanolamine, n-C18:1) | 1-Acyl-sn-glycero-3-phosphoethanolamine (n-C18:1) + H2O → sn-Glycero-3-phosphoethanolamine + H+ + octadecenoate (n-C18:1) | cytoplasm | 3.1.1.5 | ERR2230092.contigs.RAST.CDS.3862 | -
LPLIPAL1G120: Lysophospholipase L1 (2-acylglycerophosphoglycerol, n-C12:0) | 1-Acyl-sn-glycero-3-phosphoglycerol (n-C12:0) + H2O → laurate + Glycerophosphoglycerol + H+ | cytoplasm | 3.1.1.5 | ERR2230092.contigs.RAST.CDS.3862 | -
GPDDA4: Glycerophosphodiester phosphodiesterase (Glycerophosphoglycerol) | Glycerophosphoglycerol + H2O → Glycerol 3-phosphate + Glycerol + H+ | cytoplasm | 3.1.4.46 | ERR2230092.contigs.RAST.CDS.2680 or ERR2230092.contigs.RAST.CDS.142 | -
LPLIPAL1G140: Lysophospholipase L1 (2-acylglycerophosphoglycerol, n-C14:0) | 1-Acyl-sn-glycero-3-phosphoglycerol (n-C14:0) + H2O → Glycerophosphoglycerol + H+ + tetradecanoate (n-C14:0) | cytoplasm | 3.1.1.5 | ERR2230092.contigs.RAST.CDS.3862 | -
LPLIPAL1G141: Lysophospholipase L1 (2-acylglycerophosphoglycerol, n-C14:1) | 1-Acyl-sn-glycero-3-phosphoglycerol (n-C14:1) + H2O → Glycerophosphoglycerol + H+ + tetradecenoate (n-C14:1) | cytoplasm | 3.1.1.5 | ERR2230092.contigs.RAST.CDS.3862 | -
LPLIPAL1G160: Lysophospholipase L1 (2-acylglycerophosphoglycerol, n-C16:0) | 1-Acyl-sn-glycero-3-phosphoglycerol (n-C16:0) + H2O → Glycerophosphoglycerol + H+ + Hexadecanoate (n-C16:0) | cytoplasm | 3.1.1.5 | ERR2230092.contigs.RAST.CDS.3862 | -
LPLIPAL1G161: Lysophospholipase L1 (2-acylglycerophosphoglycerol, n-C16:1) | 1-Acyl-sn-glycero-3-phosphoglycerol (n-C16:1) + H2O → Glycerophosphoglycerol + H+ + Hexadecenoate (n-C16:1) | cytoplasm | 3.1.1.5 | ERR2230092.contigs.RAST.CDS.3862 | -
LPLIPAL1G180: Lysophospholipase L1 (2-acylglycerophosphoglycerol, n-C18:0) | 1-Acyl-sn-glycero-3-phosphoglycerol (n-C18:0) + H2O → Glycerophosphoglycerol + H+ + octadecanoate (n-C18:0) | cytoplasm | 3.1.1.5 | ERR2230092.contigs.RAST.CDS.3862 | -
LPLIPAL1G181: Lysophospholipase L1 (2-acylglycerophosphoglycerol, n-C18:1) | 1-Acyl-sn-glycero-3-phosphoglycerol (n-C18:1) + H2O → Glycerophosphoglycerol + H+ + octadecenoate (n-C18:1) | cytoplasm | 3.1.1.5 | ERR2230092.contigs.RAST.CDS.3862 | -
LPLIPAL2A120: Lysophospholipase L2 (2-acylglycerophosphotidate, n-C12:0) | 2-dodecanoyl-sn-glycerol 3-phosphate + H2O → laurate + Glycerol 3-phosphate + 2 H+ | cytoplasm | 3.1.1.5 | ERR2230092.contigs.RAST.CDS.3862 | -
LPLIPAL2A140: Lysophospholipase L2 (2-acylglycerophosphotidate, n-C14:0) | 2-tetradecanoyl-sn-glycerol 3-phosphate + H2O → Glycerol 3-phosphate + 2 H+ + tetradecanoate (n-C14:0) | cytoplasm | 3.1.1.5 | ERR2230092.contigs.RAST.CDS.3862 | -
LPLIPAL2A141: Lysophospholipase L2 (2-acylglycerophosphotidate, n-C14:1) | 2-tetradec-7-enoyl-sn-glycerol 3-phosphate + H2O → Glycerol 3-phosphate + 2 H+ + tetradecenoate (n-C14:1) | cytoplasm | 3.1.1.5 | ERR2230092.contigs.RAST.CDS.3862 | -
LPLIPAL2A160: Lysophospholipase L2 (2-acylglycerophosphotidate, n-C16:0) | 2-hexadecanoyl-sn-glycerol 3-phosphate + H2O → Glycerol 3-phosphate + 2 H+ + Hexadecanoate (n-C16:0) | cytoplasm | 3.1.1.5 | ERR2230092.contigs.RAST.CDS.3862 | -
LPLIPAL2A161: Lysophospholipase L2 (2-acylglycerophosphotidate, n-C16:1) | 2-hexadec-9-enoyl-sn-glycerol 3-phosphate + H2O → Glycerol 3-phosphate + 2 H+ + Hexadecenoate (n-C16:1) | cytoplasm | 3.1.1.5 | ERR2230092.contigs.RAST.CDS.3862 | -
LPLIPAL2A180: Lysophospholipase L2 (2-acylglycerophosphotidate, n-C18:0) | 2-octadecanoyl-sn-glycerol 3-phosphate + H2O → Glycerol 3-phosphate + 2 H+ + octadecanoate (n-C18:0) | cytoplasm | 3.1.1.5 | ERR2230092.contigs.RAST.CDS.3862 | -
LPLIPAL2A181: Lysophospholipase L2 (2-acylglycerophosphotidate, n-C18:1) | 2-octadec-11-enoyl-sn-glycerol 3-phosphate + H2O → Glycerol 3-phosphate + 2 H+ + octadecenoate (n-C18:1) | cytoplasm | 3.1.1.5 | ERR2230092.contigs.RAST.CDS.3862 | -
LPLIPAL2E120: Lysophospholipase L2 (2-acylglycerophosphoethanolamine, n-C12:0) | 2-Acyl-sn-glycero-3-phosphoethanolamine (n-C12:0) + H2O → laurate + sn-Glycero-3-phosphoethanolamine + H+ | cytoplasm | 3.1.1.5 | ERR2230092.contigs.RAST.CDS.3862 | -
LPLIPAL2E140: Lysophospholipase L2 (2-acylglycerophosphoethanolamine, n-C14:0) | 2-Acyl-sn-glycero-3-phosphoethanolamine (n-C14:0) + H2O → sn-Glycero-3-phosphoethanolamine + H+ + tetradecanoate (n-C14:0) | cytoplasm | 3.1.1.5 | ERR2230092.contigs.RAST.CDS.3862 | -
LPLIPAL2E141: Lysophospholipase L2 (2-acylglycerophosphoethanolamine, n-C14:1) | 2-Acyl-sn-glycero-3-phosphoethanolamine (n-C14:1) + H2O → sn-Glycero-3-phosphoethanolamine + H+ + tetradecenoate (n-C14:1) | cytoplasm | 3.1.1.5 | ERR2230092.contigs.RAST.CDS.3862 | -
LPLIPAL2E160: Lysophospholipase L2 (2-acylglycerophosphoethanolamine, n-C16:0) | 2-Acyl-sn-glycero-3-phosphoethanolamine (n-C16:0) + H2O → sn-Glycero-3-phosphoethanolamine + H+ + Hexadecanoate (n-C16:0) | cytoplasm | 3.1.1.5 | ERR2230092.contigs.RAST.CDS.3862 | -
LPLIPAL2E161: Lysophospholipase L2 (2-acylglycerophosphoethanolamine, n-C16:1) | 2-Acyl-sn-glycero-3-phosphoethanolamine (n-C16:1) + H2O → sn-Glycero-3-phosphoethanolamine + H+ + Hexadecenoate (n-C16:1) | cytoplasm | 3.1.1.5 | ERR2230092.contigs.RAST.CDS.3862 | -
LPLIPAL2E180: Lysophospholipase L2 (2-acylglycerophosphoethanolamine, n-C18:0) | 2-Acyl-sn-glycero-3-phosphoethanolamine (n-C18:0) + H2O → sn-Glycero-3-phosphoethanolamine + H+ + octadecanoate (n-C18:0) | cytoplasm | 3.1.1.5 | ERR2230092.contigs.RAST.CDS.3862 | -
LPLIPAL2E181: Lysophospholipase L2 (2-acylglycerophosphoethanolamine, n-C18:1) | 2-Acyl-sn-glycero-3-phosphoethanolamine (n-C18:1) + H2O → sn-Glycero-3-phosphoethanolamine + H+ + octadecenoate (n-C18:1) | cytoplasm | 3.1.1.5 | ERR2230092.contigs.RAST.CDS.3862 | -
LPLIPAL2G120: Lysophospholipase L2 (2-acylglycerophosphoglycerol, n-C12:0) | 2-Acyl-sn-glycero-3-phosphoglycerol (n-C12:0) + H2O → laurate + Glycerophosphoglycerol + H+ | cytoplasm | 3.1.1.5 | ERR2230092.contigs.RAST.CDS.3862 | -
LPLIPAL2G140: Lysophospholipase L2 (2-acylglycerophosphoglycerol, n-C14:0) | 2-Acyl-sn-glycero-3-phosphoglycerol (n-C14:0) + H2O → Glycerophosphoglycerol + H+ + tetradecanoate (n-C14:0) | cytoplasm | 3.1.1.5 | ERR2230092.contigs.RAST.CDS.3862 | -
LPLIPAL2G141: Lysophospholipase L2 (2-acylglycerophosphoglycerol, n-C14:1) | 2-Acyl-sn-glycero-3-phosphoglycerol (n-C14:1) + H2O → Glycerophosphoglycerol + H+ + tetradecenoate (n-C14:1) | cytoplasm | 3.1.1.5 | ERR2230092.contigs.RAST.CDS.3862 | -
LPLIPAL2G160: Lysophospholipase L2 (2-acylglycerophosphoglycerol, n-C16:0) | 2-Acyl-sn-glycero-3-phosphoglycerol (n-C16:0) + H2O → Glycerophosphoglycerol + H+ + Hexadecanoate (n-C16:0) | cytoplasm | 3.1.1.5 | ERR2230092.contigs.RAST.CDS.3862 | -
LPLIPAL2G161: Lysophospholipase L2 (2-acylglycerophosphoglycerol, n-C16:1) | 2-Acyl-sn-glycero-3-phosphoglycerol (n-C16:1) + H2O → Glycerophosphoglycerol + H+ + Hexadecenoate (n-C16:1) | cytoplasm | 3.1.1.5 | ERR2230092.contigs.RAST.CDS.3862 | -
LPLIPAL2G180: Lysophospholipase L2 (2-acylglycerophosphoglycerol, n-C18:0) | 2-Acyl-sn-glycero-3-phosphoglycerol (n-C18:0) + H2O → Glycerophosphoglycerol + H+ + octadecanoate (n-C18:0) | cytoplasm | 3.1.1.5 | ERR2230092.contigs.RAST.CDS.3862 | -
LPLIPAL2G181: Lysophospholipase L2 (2-acylglycerophosphoglycerol, n-C18:1) | 2-Acyl-sn-glycero-3-phosphoglycerol (n-C18:1) + H2O → Glycerophosphoglycerol + H+ + octadecenoate (n-C18:1) | cytoplasm | 3.1.1.5 | ERR2230092.contigs.RAST.CDS.3862 | -